filtered-Reactions.tbl (DriesClose/Validation-PaRMMoSaHN): 5,6-dimethylbenzimidazole biosynthesis I (aerobic)
Organism: an organism or community that the file does not name
3 reactions and 2 genes.

1. ATP:riboflavin 5'-phosphotransferase, EC 2.7.1.26
   Riboflavin + ATP -> H+ + ADP + FMN  (cytosol)
   Genes: HFBJIN_06775

2. FMNH2:NAD+ oxidoreductase, EC 1.5.1.39
   2 H+ + NADH + FMN -> NAD + FMNH2  (cytosol)
   Genes: HFBJIN_14380

3. FMNH2:NADP+ oxidoreductase, EC 1.5.1.39
   2 H+ + NADPH + FMN -> NADP + FMNH2  (cytosol)
   Genes: HFBJIN_14380

Genes: HFBJIN_06775, HFBJIN_14380